EMBL GEMs Lactobacillus saerimneri DSM 16049: Cofactor and Prosthetic Group Biosynthesis
Organism: Lactobacillus saerimneri DSM 16049
65 reactions and 37 genes.
The model file names no subsystems; reactions are grouped by the subsystem or pathway that their identifiers have in BiGG, VMH, KEGG or MetaCyc, so a group may be only a fragment of its pathway.

1. S-adenosylmethione:2-demthylmenaquinole methyltransferase (menaquinone 8), EC 2.1.1.163
   2-Demethylmenaquinol 8 + S-Adenosyl-L-methionine => S-Adenosyl-L-homocysteine + H+ + Menaquinol 8  (cytosol)
   Genes: WP_051174575.1

2. Biotin synthase, EC 2.8.1.6
   Dethiobiotin + 2 Sulfur <=> Biotin + Hydrogen sulfide  (cytosol)

3. 1-hydroxy-2-methyl-2-(E)-butenyl 4-diphosphate reductase (dmpp), EC 1.17.1.2
   H+ + 1-hydroxy-2-methyl-2-(E)-butenyl 4-diphosphate + NADH => Dimethylallyl diphosphate + H2O + NAD+  (cytosol)
   Genes: WP_009554528.1

4. Dimethylallyltranstransferase, EC 2.5.1.1
   Dimethylallyl diphosphate + Isopentenyl diphosphate => Geranyl diphosphate + Diphosphate  (cytosol)
   Genes: WP_081654749.1

5. Geranyltranstransferase, EC 2.5.1.10
   Geranyl diphosphate + Isopentenyl diphosphate => Farnesyl diphosphate + Diphosphate  (cytosol)
   Genes: WP_081654749.1

6. Octaprenyl pyrophosphate synthase, EC 2.5.1.90
   Farnesyl diphosphate + 5 Isopentenyl diphosphate => All-trans-Octaprenyl diphosphate + 5 Diphosphate  (cytosol)

7. 1,4-dihydroxy-2-naphthoate octaprenyltransferase
   1,4-Dihydroxy-2-naphthoate + All-trans-Octaprenyl diphosphate => 2-Demethylmenaquinone 8 + CO2 + H+ + Diphosphate  (cytosol)

8. Isopentenyl-diphosphate D-isomerase, EC 5.3.3.2
   Isopentenyl diphosphate <=> Dimethylallyl diphosphate  (cytosol)
   Genes: WP_027826600.1

9. Glutathione oxidoreductase, EC 1.8.1.7
   Oxidized glutathione + H+ + NADPH <=> 2 Reduced glutathione + NADP+  (cytosol)
   Genes: WP_027827016.1

10. GTP cyclohydrolase I, EC 3.5.4.16
   GTP + H2O => 2-Amino-4-hydroxy-6-(erythro-1,2,3-trihydroxypropyl)dihydropteridine triphosphate + Formate + H+  (cytosol)

11. Dihydroneopterin triphosphate pyrophosphatase, EC 3.6.1.67
   2-Amino-4-hydroxy-6-(erythro-1,2,3-trihydroxypropyl)dihydropteridine triphosphate + H2O => Dihydroneopterin monophosphate + H+ + Diphosphate  (cytosol)
   Genes: WP_009553923.1 or WP_027827012.1 or WP_027827043.1

12. Dihydroneopterin monophosphate dephosphorylase, EC 3.6.1.-
   Dihydroneopterin monophosphate + H2O => Dihydroneopterin + Phosphate  (cytosol)
   Genes: WP_027827012.1 or WP_027827043.1

13. Dihydroneopterin aldolase reversible, EC 4.1.2.25
   Dihydroneopterin <=> 6-hydroxymethyl dihydropterin + Glycolaldehyde  (cytosol)
   Genes: WP_009551312.1

14. 6-hydroxymethyl-dihydropterin pyrophosphokinase, EC 2.7.6.3
   6-hydroxymethyl dihydropterin + ATP => 6-hydroxymethyl-dihydropterin pyrophosphate + AMP + H+  (cytosol)

15. Dihydropteroate synthase, EC 2.5.1.15
   4-Aminobenzoate + 6-hydroxymethyl-dihydropterin pyrophosphate => Dihydropteroate + Diphosphate  (cytosol)

16. Dihydrofolate synthase, EC 6.3.2.17
   ATP + Dihydropteroate + L-Glutamate => ADP + 7,8-Dihydrofolate + H+ + Phosphate  (cytosol)
   Genes: WP_027826410.1

17. Dihydrofolate reductase, EC 1.5.1.3
   7,8-Dihydrofolate + H+ + NADPH <=> NADP+ + 5,6,7,8-Tetrahydrofolate  (cytosol)
   Genes: WP_027826605.1

18. GTP diphosphokinase, EC 2.7.6.5
   ATP + GTP => AMP + Guanosine 3'-diphosphate 5'-triphosphate + H+  (cytosol)
   Genes: WP_027826993.1 or WP_027827067.1

19. Guanosine 3'-diphosphate 5'-triphosphate 3'-diphosphatase, EC 3.1.7.2
   Guanosine 3'-diphosphate 5'-triphosphate + H2O => GTP + Diphosphate  (cytosol)

20. Guanosine-5'-triphosphate,3'-diphosphate diphosphatase, EC 3.6.1.40
   Guanosine 3'-diphosphate 5'-triphosphate + H2O => H+ + Phosphate + Guanosine 3',5'-bis(diphosphate)  (cytosol)
   Genes: WP_027827023.1

21. Guanosine-3',5'-bis(diphosphate) 3'-diphosphatase, EC 3.1.7.2
   H2O + Guanosine 3',5'-bis(diphosphate) => GDP + Diphosphate  (cytosol)

22. Lipoyl(octanoyl) transferase
   H+ + Octanoyl-ACP (n-C8:0ACP) => Acyl carrier protein + Octanoate (protein bound)  (cytosol)

23. Lipoate synthase
   [4Fe-4S] iron-sulfur cluster + 2 S-Adenosyl-L-methionine + H+ + NAD+ + Octanoate (protein bound) => [2Fe-2S] iron-sulfur cluster + 2 5'-Deoxyadenosine + 2 Fe2+ + Lipoate (protein bound) + 2 L-Methionine + NADH  (cytosol)

24. Biotin synthase
   [2Fe-2S] iron-sulfur cluster + S-Adenosyl-L-methionine + Dethiobiotin => [2Fe-1S] desulfurated iron-sulfur cluster + Biotin + 5'-Deoxyadenosine + H+ + L-Methionine  (cytosol)

25. ISC [2Fe-2S] regeneration
   [2Fe-1S] desulfurated iron-sulfur cluster + IscS with bound sulfur + IscU scaffold protein => 4 H+ + IscS sulfur acceptor protein + IscU with bound [2Fe-2S] cluster  (cytosol)
   Genes: (WP_027826380.1 and WP_027827024.1) or (WP_027826414.1 and WP_027827024.1)

26. ISC Cysteine desulfuration
   L-Cysteine + IscS sulfur acceptor protein => L-Alanine + IscS with bound sulfur  (cytosol)
   Genes: WP_027826380.1 or WP_027826414.1

27. Alanine transaminase
   L-Alanine + Pyridoxal 5'-phosphate => Pyridoxamine 5'-phosphate + Pyruvate  (cytosol)
   Genes: glyA

28. Hypothetical enyme, EC 3.1.3.74
   H2O + Pyridoxamine 5'-phosphate => Phosphate + Pyridoxamine  (cytosol)
   Genes: WP_027826671.1

29. Pyridoxamine 5'-phosphate oxidase, EC 1.4.3.5
   H2O + O2 + Pyridoxamine 5'-phosphate => Hydrogen peroxide + Ammonium + Pyridoxal 5'-phosphate  (cytosol)

30. D-alanine transaminase
   D-Alanine + Pyridoxal 5'-phosphate => Pyridoxamine 5'-phosphate + Pyruvate  (cytosol)
   Genes: glyA

31. 1-deoxy-D-xylulose 5-phosphate synthase, EC 2.2.1.7
   Glyceraldehyde 3-phosphate + H+ + Pyruvate => CO2 + 1-deoxy-D-xylulose 5-phosphate  (cytosol)
   Genes: WP_027826235.1

32. 1-deoxy-D-xylulose reductoisomerase, EC 1.1.1.267
   1-deoxy-D-xylulose 5-phosphate + H+ + NADPH => 2-C-methyl-D-erythritol 4-phosphate + NADP+  (cytosol)

33. 2-C-methyl-D-erythritol 4-phosphate cytidylyltransferase, EC 2.7.7.60
   2-C-methyl-D-erythritol 4-phosphate + CTP + H+ => 4-(cytidine 5'-diphospho)-2-C-methyl-D-erythritol + Diphosphate  (cytosol)

34. 4-(cytidine 5'-diphospho)-2-C-methyl-D-erythritol kinase, EC 2.7.1.148
   4-(cytidine 5'-diphospho)-2-C-methyl-D-erythritol + ATP => 2-phospho-4-(cytidine 5'-diphospho)-2-C-methyl-D-erythritol + ADP + H+  (cytosol)
   Genes: ispE

35. 2-C-methyl-D-erythritol 2,4-cyclodiphosphate synthase, EC 4.6.1.12
   2-phospho-4-(cytidine 5'-diphospho)-2-C-methyl-D-erythritol => 2-C-methyl-D-erythritol 2,4-cyclodiphosphate + CMP  (cytosol)

36. ISC [2Fe-2S] Synthesis II
   FADH2 + 2 Fe2+ + 2 IscS with bound sulfur + IscU with bound [2Fe-2S] cluster => FAD + 6 H+ + 2 IscS sulfur acceptor protein + IscU with two bound [2Fe-2S] clusters  (cytosol)
   Genes: WP_027826380.1 and WP_027827024.1

37. ISC [4Fe-4S] Reduction
   FADH2 + 2 H+ + IscU with two bound [2Fe-2S] clusters => FAD + IscU with bound [4Fe-4S] cluster  (cytosol)
   Genes: WP_027827024.1 or (WP_027826380.1 and WP_027827024.1)

38. ISC [4Fe-4S] Transfer
   4 H+ + IscU with bound [4Fe-4S] cluster => [4Fe-4S] iron-sulfur cluster + IscU scaffold protein  (cytosol)
   Genes: WP_027826380.1 and WP_027827024.1

39. ISC [2Fe-2S] Transfer
   4 H+ + IscU with bound [2Fe-2S] cluster => [2Fe-2S] iron-sulfur cluster + IscU scaffold protein  (cytosol)
   Genes: WP_027826380.1 and WP_027827024.1

40. 5'-deoxyadenosine nuclosidase
   5'-Deoxyadenosine + H2O => 5'-deoxyribose + Adenine  (cytosol)
   Genes: WP_027826381.1

41. NAD diphosphatase, EC 3.6.1.9
   H2O + NAD+ => AMP + 2 H+ + NMN  (cytosol)
   Genes: WP_027826570.1 or WP_051174517.1

42. Nicotinamide-nucleotide adenylyltransferase, EC 2.7.7.18
   ATP + H+ + NMN => NAD+ + Diphosphate  (cytosol)
   Genes: WP_027826153.1

43. NAD kinase, EC 2.7.1.23
   ATP + NAD+ => ADP + H+ + NADP+  (cytosol)
   Genes: WP_027827066.1

44. NADP phosphatase, EC 3.1.3.-
   H2O + NADP+ => NAD+ + Phosphate  (cytosol)

45. NAD synthase (nh3), EC 6.3.1.5
   ATP + Deamino-NAD+ + Ammonium => AMP + H+ + NAD+ + Diphosphate  (cytosol)
   Genes: WP_027827107.1

46. Naphthoate synthase, EC 4.1.3.36
   O-Succinylbenzoyl-CoA => CoA + 1,4-Dihydroxy-2-naphthoate  (cytosol)

47. Pantothenate kinase, EC 2.7.1.33
   ATP + (R)-Pantothenate => D-4'-Phosphopantothenate + ADP + H+  (cytosol)
   Genes: WP_027826421.1

48. Phosphopantothenate-cysteine ligase, EC 6.3.2.5
   D-4'-Phosphopantothenate + CTP + L-Cysteine => N-((R)-4-Phosphopantothenoyl)-L-cysteine + CMP + H+ + Diphosphate  (cytosol)
   Genes: WP_027826126.1

49. Phosphopantothenoylcysteine decarboxylase, EC 4.1.1.36
   N-((R)-4-Phosphopantothenoyl)-L-cysteine + H+ => CO2 + Pantetheine 4'-phosphate  (cytosol)
   Genes: WP_027826126.1

50. Pantetheine-phosphate adenylyltransferase, EC 2.7.7.3
   ATP + H+ + Pantetheine 4'-phosphate => Dephospho-CoA + Diphosphate  (cytosol)
   Genes: WP_027826796.1

51. Dephospho-CoA kinase, EC 2.7.1.24
   ATP + Dephospho-CoA => ADP + CoA + H+  (cytosol)
   Genes: WP_081654751.1

52. Pyridoxal kinase, EC 2.7.1.35
   ATP + Pyridoxal => ADP + H+ + Pyridoxal 5'-phosphate  (cytosol)

53. Riboflavin kinase, EC 2.7.1.26
   ATP + Riboflavin => ADP + FMN + H+  (cytosol)
   Genes: WP_027826178.1

54. FMN adenylyltransferase, EC 2.7.7.2
   ATP + FMN + H+ => FAD + Diphosphate  (cytosol)
   Genes: WP_027826178.1

55. FMN reductase, EC 1.5.1.42
   FMN + H+ + NADH => Reduced FMN + NAD+  (cytosol)

56. Ribosylnicotinamide kinase, EC 2.7.1.22
   ATP + N Ribosylnicotinamide C11H15N2O5 => ADP + H+ + NMN  (cytosol)
   Genes: WP_027826514.1

57. Thiamine kinase, EC 2.7.1.89
   ATP + Thiamin => ADP + H+ + Thiamin monophosphate  (cytosol)

58. Thiamine-phosphate kinase, EC 2.7.4.16
   ATP + Thiamin monophosphate => ADP + Thiamine diphosphate  (cytosol)

59. Thiamin pyrophosphatase, EC 3.6.1.15
   H2O + Thiamine diphosphate => H+ + Phosphate + Thiamin monophosphate  (cytosol)
   Genes: WP_027826320.1

60. 2-Methyl-4-amino-5-hydroxymethylpyrimidine diphosphatase
   2-Methyl-4-amino-5-hydroxymethylpyrimidine diphosphate + H2O => 4-Amino-2-methyl-5-phosphomethylpyrimidine + H+ + Phosphate  (cytosol)
   Genes: WP_027826320.1

61. Phosphomethylpyrimidine kinase, EC 2.7.4.7
   4-Amino-2-methyl-5-phosphomethylpyrimidine + ATP => 2-Methyl-4-amino-5-hydroxymethylpyrimidine diphosphate + ADP  (cytosol)
   Genes: WP_027826848.1

62. 4-Hydroxy-L-threonine kinase, EC 2.7.1
   4-Hydroxy-L-threonine + ATP => ADP + H+ + O-Phospho-4-hydroxy-L-threonine  (cytosol)

63. 4-Hydroxy-L-threonine synthase, EC 4.2.3.1
   H2O + O-Phospho-4-hydroxy-L-threonine => 4-Hydroxy-L-threonine + Phosphate  (cytosol)
   Genes: WP_027826233.1

64. Pyridoxine 5-phosphate phosphatase, EC 3.1.3.74
   H2O + Pyridoxine 5'-phosphate => Phosphate + Pyridoxine  (cytosol)
   Genes: WP_027826671.1 or WP_027827121.1

65. Pyridoxine kinase, EC 2.7.1.35
   ATP + Pyridoxine => ADP + H+ + Pyridoxine 5'-phosphate  (cytosol)

Genes: WP_027826320.1, WP_027826233.1, WP_027826381.1, glyA, WP_051174575.1, ispE, WP_027826605.1, WP_027826410.1, WP_009551312.1, WP_081654749.1, WP_009554528.1, WP_027827012.1, WP_027827043.1, WP_009553923.1, WP_081654751.1, WP_027826235.1, WP_027826178.1, WP_027827016.1, WP_027827023.1, WP_027826993.1, WP_027827067.1, WP_027826671.1, WP_027826380.1, WP_027827024.1, WP_027826414.1, WP_027826600.1, WP_027826570.1, WP_051174517.1, WP_027827066.1, WP_027827107.1, WP_027826153.1, WP_027827121.1, WP_027826848.1, WP_027826421.1, WP_027826126.1, WP_027826796.1, WP_027826514.1